One subsystem of KBase model GCF_001499655.1, a genome-scale metabolic model of Candidatus Protochlamydia naegleriophila: 20 reactions and 12 genes.
The model file names no subsystems; reactions are grouped by the subsystem or pathway that their identifiers have in BiGG, VMH, KEGG or MetaCyc, so a group may be only a fragment of its pathway.

reaction | equation | compartment | EC | gene rule | PMID
L-ornithine ammonia-lyase (cyclizing; L-proline-forming) | Ornithine → NH3 + L-Proline | cytosol | 4.3.1.12 | PNK_RS11625 | -
Proline dehydrogenase | FAD + L-Proline ⇌ FADH2 + 1-Pyrroline-5-carboxylate | cytosol | 1.5.99.8 | PNK_RS11490 | -
L-Proline:NADP+ 5-oxidoreductase | NADP + L-Proline ⇌ NADPH + 2 H+ + 1-Pyrroline-5-carboxylate | cytosol | 1.5.1.2 | PNK_RS03600 | -
L-Proline:NAD+ 5-oxidoreductase | NAD + L-Proline ⇌ NADH + 2 H+ + 1-Pyrroline-5-carboxylate | cytosol | 1.5.1.2 | PNK_RS03600 | -
N2-Acetyl-L-ornithine:2-oxoglutarate aminotransferase | 2-Oxoglutarate + N-Acetylornithine ⇌ L-Glutamate + 2-Acetamido-5-oxopentanoate | cytosol | 2.6.1.11 | PNK_RS07670 | -
N2-succinyl-L-ornithine:2-oxoglutarate 5-aminotransferase | 2-Oxoglutarate + N2-Succinyl-L-ornithine ⇌ L-Glutamate + N-Succinyl-L-glutamate 5-semialdehyde | cytosol | 2.6.1.13, 2.6.1.81 | PNK_RS07670 | -
ATP:L-glutamate 5-phosphotransferase | ATP + L-Glutamate ⇌ ADP + L-Glutamyl 5-phosphate | cytosol | 2.7.2.11 | PNK_RS03610 | -
L-glutamate-5-semialdehyde:NADP+ 5-oxidoreductase (phosphorylating) | NADPH + H+ + L-Glutamyl 5-phosphate → NADP + Phosphate + L-Glutamate5-semialdehyde | cytosol | 1.2.1.41 | PNK_RS03605 | -
L-glutamate 5-semialdehyde dehydratase (spontaneous) | L-Glutamate5-semialdehyde → H2O + H+ + 1-Pyrroline-5-carboxylate | cytosol | - | - | -
L-Ornithine:2-oxo-acid aminotransferase | 2-Oxoglutarate + Ornithine ⇌ L-Glutamate + L-Glutamate5-semialdehyde | cytosol | 2.6.1.13 | PNK_RS07670 | -
L-Glutamate 5-semialdehyde:NAD+ oxidoreductase | H2O + NAD + L-Glutamate5-semialdehyde → NADH + L-Glutamate + 2 H+ | cytosol | 1.2.1.88, 1.5.1.12 | PNK_RS11490 | -
N-succinyl-L-glutamate 5-semialdehyde:NAD+ oxidoreductase | H2O + NAD + N-Succinyl-L-glutamate 5-semialdehyde → NADH + 2 H+ + N-Succinyl-L-glutamate | cytosol | 1.2.1.-, 1.2.1.71 | PNK_RS07680 | -
L-arginine carboxy-lyase (agmatine-forming) | L-Arginine + H+ → CO2 + Agmatine | cytosol | 4.1.1.19 | PNK_RS05665 | -
Agmatine iminohydrolase | H2O + Agmatine → NH3 + N-Carbamoylputrescine | cytosol | 3.5.3.12 | PNK_RS05650 | -
succinyl-CoA:L-arginine N2-succinyltransferase | L-Arginine + Succinyl-CoA → CoA + H+ + N2-Succinyl-L-arginine | cytosol | 2.3.1.109 | PNK_RS07675 | -
N2-succinyl-L-arginine iminohydrolase (decarboxylating) | 2 H2O + 2 H+ + N2-Succinyl-L-arginine → CO2 + 2 NH3 + N2-Succinyl-L-ornithine | cytosol | 2.6.1.69, 3.5.3.23 | PNK_RS07685 | -
trans-4-Hydroxy-L-proline:(acceptor) oxidoreductase | FAD + trans-4-Hydroxy-L-proline ⇌ FADH2 + 3-Hydroxy-L-1-pyrroline-5-carboxylate | cytosol | 1.5.-.- | PNK_RS11490 | -
4-Aminobutyraldehyde:NAD+ oxidoreductase | H2O + NADP + 4-Aminobutanal → NADPH + 2 H+ + GABA | cytosol | 1.2.1.3 | PNK_RS08905 | -
4-aminobutanal:NAD+ 1-oxidoreductase | H2O + NAD + 4-Aminobutanal → NADH + 2 H+ + GABA | cytosol | 1.2.1.-, 1.2.1.19, 1.2.1.3 | PNK_RS08905 | -
L-ornithine carboxy-lyase (putrescine-forming) | Ornithine + H+ → CO2 + Putrescine | cytosol | 4.1.1.17 | - | -

Subsystem: Arginine and proline metabolism